preQ0 biosynthesis in Brevundimonas naejangsanensis
Subsystem of Brevundimonas-naejangsanensis (paromita98/RECONSTRUCTION-OF-GENOME-SCALE-METABOLIC-MODEL), a genome-scale metabolic model of Brevundimonas naejangsanensis. It holds 5 reactions and 2 genes.

1. GTP 7,8-8,9-dihydrolase, EC 3.5.4.16
   H2O + GTP → 2 H+ + Formate + 7,8-Dihydroneopterin 3'-triphosphate  (cytosol)
   Genes: NZ_CP032707_1_1736851_1736279 or NZ_CP032707_1_1873615_1873070

2. formamidopyrimidine nucleoside triphosphate amidohydrolase, EC 3.5.4.16
   H2O + Formamidopyrimidine nucleoside triphosphate ⇌ H+ + Formate + 2,5-Diaminopyrimidine nucleoside triphosphate  (cytosol)
   Genes: NZ_CP032707_1_1736851_1736279 or NZ_CP032707_1_1873615_1873070

3. 2,5-Diaminopyrimidine nucleoside triphosphate mutase, EC 3.5.4.16
   2,5-Diaminopyrimidine nucleoside triphosphate ⇌ 2,5-Diamino-6-(5'-triphosphoryl-3',4'-trihydroxy-2'-oxopentyl)- amino-4-oxopyrimidine  (cytosol)
   Genes: NZ_CP032707_1_1736851_1736279 or NZ_CP032707_1_1873615_1873070

4. 2-Amino-4-hydroxy-6-(erythro-1,2,3-trihydroxypropyl) dihydropteridine triphosphate hydrolase, EC 3.5.4.16
   2,5-Diamino-6-(5'-triphosphoryl-3',4'-trihydroxy-2'-oxopentyl)- amino-4-oxopyrimidine → H2O + 7,8-Dihydroneopterin 3'-triphosphate  (cytosol)
   Genes: NZ_CP032707_1_1736851_1736279 or NZ_CP032707_1_1873615_1873070

5. GTP 8,9-hydrolase, EC 3.5.4.16
   H2O + GTP → H+ + Formamidopyrimidine nucleoside triphosphate  (cytosol)
   Genes: NZ_CP032707_1_1736851_1736279 or NZ_CP032707_1_1873615_1873070